Biosynthesis of various plant secondary metabolites - Streptococcus suis T15
KEGG pathway ssui00999
Organism: Streptococcus suis T15 (Prokaryotes > Bacteria > Bacilli > Streptococcus)
Genes are placed on KEGG's reference pathway by orthology. The organism may not use every step.
Class: Metabolism > Biosynthesis of other secondary metabolites

Reactions:
L-Methionine => S-Adenosyl-L-methionine. Orthophosphate + Diphosphate + S-Adenosyl-L-methionine <=> ATP + L-Methionine + H2O (R00177, EC 2.5.1.6). Catalysed by S-adenosylmethionine synthetase: metK (T15_1636).
cis-beta-D-Glucosyl-2-hydroxycinnamate => cis-2-Hydroxycinnamate. cis-beta-D-Glucosyl-2-hydroxycinnamate + H2O <=> cis-2-Hydroxycinnamate + D-Glucose (R04998, EC 3.2.1.21). Catalysed by beta-glucosidase: bglX (T15_2200), T15_2202.
